Peptidoglycan biosynthesis in Acinetobacter baumannii strain 470.1579
Subsystem of iCN718 strain model 470.1579, a genome-scale metabolic model of Acinetobacter baumannii strain 470.1579. It holds 11 reactions and 9 genes.

1. UDP-N-acetylmuramoyl-L-alanine synthetase, EC 6.3.2.8
   L-Alanine + ATP C10H12N5O13P3 + UDP-N-acetylmuramate → ADP C10H12N5O10P2 + H+ + Phosphate + UDP-N-acetylmuramoyl-L-alanine  (cytosol)
   Genes: ABAYE0149

2. UDP-N-acetylmuramoyl-L-alanyl-D-glutamate synthetase, EC 6.3.2.9
   ATP C10H12N5O13P3 + D-Glutamate + UDP-N-acetylmuramoyl-L-alanine → ADP C10H12N5O10P2 + H+ + Phosphate + UDP-N-acetylmuramoyl-L-alanyl-D-glutamate  (cytosol)
   Genes: ABAYE3524

3. UDP-N-acetylmuramoyl-L-alanyl-D-glutamyl-meso-2,6-diaminopimelate synthetase, EC 6.3.2.13
   Meso-2,6-Diaminoheptanedioate + ATP C10H12N5O13P3 + UDP-N-acetylmuramoyl-L-alanyl-D-glutamate → ADP C10H12N5O10P2 + H+ + Phosphate + UDP-N-acetylmuramoyl-L-alanyl-D-gamma-glutamyl-meso-2,6-diaminopimelate  (cytosol)
   Genes: ABAYE0283

4. UDP-N-acetylmuramoyl-L-alanyl-D-glutamyl-meso-2,6-diaminopimeloyl-D-alanyl-D-alanine synthetase, EC 6.3.2.10
   D-Alanyl-D-alanine + ATP C10H12N5O13P3 + UDP-N-acetylmuramoyl-L-alanyl-D-gamma-glutamyl-meso-2,6-diaminopimelate → ADP C10H12N5O10P2 + H+ + Phosphate + UDP-N-acetylmuramoyl-L-alanyl-D-glutamyl-meso-2,6-diaminopimeloyl-D-alanyl-D-alanine  (cytosol)
   Genes: ABAYE0284

5. Phospho-N-acetylmuramoyl-pentapeptide-transferase (meso-2,6-diaminopimelate), EC 2.7.8.13
   Undecaprenyl phosphate + UDP-N-acetylmuramoyl-L-alanyl-D-glutamyl-meso-2,6-diaminopimeloyl-D-alanyl-D-alanine → Undecaprenyl-diphospho-N-acetylmuramoyl-L-alanyl-D-glutamyl-meso-2,6-diaminopimeloyl-D-alanyl-D-alanine + UMP C9H11N2O9P  (cytosol)
   Genes: ABAYE0285

6. UDP-N-acetylglucosamine-N-acetylmuramyl-(pentapeptide)pyrophosphoryl-undecaprenol N-acetylglucosamine transferase, EC 2.4.1.227
   UDP-N-acetyl-D-glucosamine + Undecaprenyl-diphospho-N-acetylmuramoyl-L-alanyl-D-glutamyl-meso-2,6-diaminopimeloyl-D-alanyl-D-alanine → H+ + Undecaprenyl-diphospho-N-acetylmuramoyl-(N-acetylglucosamine)-L-ala-D-glu-meso-2,6-diaminopimeloyl-D-ala-D-ala + UDP C9H11N2O12P2  (cytosol)
   Genes: ABAYE0148

7. GLNSP3, EC 6.3.1.2
   ATP C10H12N5O13P3 + Ammonium + Undecaprenyl-diphospho-N-acetylmuramoyl-(N-acetylglucosamine)-L-ala-D-glu-meso-2,6-diaminopimeloyl-D-ala-D-ala → ADP C10H12N5O10P2 + H+ + Phosphate + Undecaprenyl-diphospho-N-acetylmuramoyl-(N-acetylglucosamine)-L-alanyl-D-glutaminyl-meso-2,6-diaminopimeloyl-D-alanyl-D-alanine  (cytosol)
   Genes: ABAYE1126 or ABAYE1425

8. PPEPTIDO
   Undecaprenyl-diphospho-N-acetylmuramoyl-(N-acetylglucosamine)-L-alanyl-D-glutaminyl-meso-2,6-diaminopimeloyl-D-alanyl-D-alanine → Ppeptido + Undecaprenyl diphosphate  (cytosol)

9. PEPTIDO
   D-Alanine [cytosol] + Ppeptido [cytosol] → 0.8 D-Alanine [extracellular space] + 0.9208 Peptido [cytosol]

10. Undecaprenyl-diphosphatase
   H2O + Undecaprenyl diphosphate → H+ + Phosphate + Undecaprenyl phosphate  (cytosol)
   Genes: ABAYE0716

11. LADMA6
   5 Glycine + Undecaprenyl-diphospho-N-acetylmuramoyl-L-alanyl-D-glutamyl-meso-2,6-diaminopimeloyl-D-alanyl-D-alanine → Undecaprenyl-diphospho-N-acetylmuramoyl-(N-acetylglucosamine)-L-alanyl-D-glutaminyl-meso-2,6-diaminopimeloyl-D-alanyl-D-alanine  (cytosol)

Genes: ABAYE0149, ABAYE3524, ABAYE0283, ABAYE0284, ABAYE0285, ABAYE0148, ABAYE1126, ABAYE1425, ABAYE0716